Path2Models BMID000000141933: Aminoacyl-tRNA biosynthesis
Organism: Escherichia coli O17:K52:H18 (strain UMN026 / ExPEC)
23 reactions and 26 genes.
The model assigns no subsystems; reactions are grouped by the KEGG pathway of their KEGG reaction, so a group may be only a fragment of its pathway. Arrows are two-way because the pipeline did not curate directions.

1. selenophosphate:L-seryl-tRNASec selenium transferase, EC 2.9.1.1
   H(+) + phosphate + L-selenocysteinyl-tRNA(Sec) <-> selenophosphate + L-seryl-tRNA(Sec)  (intracellular)
   Genes: ECUMN_4106
   KEGG R08219

2. L-serine:tRNASec ligase (AMP-forming), EC 6.1.1.11
   H(+) + ATP + L-serine + tRNA(Sec) <-> diphosphate(3-) + AMP + L-seryl-tRNA(Sec)  (intracellular)
   Genes: ECUMN_1088
   KEGG R08218

3. L-glutamate:tRNA(Glu) ligase (AMP-forming), EC 6.1.1.17, 6.1.1.24
   ATP + L-glutamate + tRNA(Glu) <-> diphosphate(3-) + AMP + L-glutamyl-tRNA(Glu)  (intracellular)
   Genes: ECUMN_2727
   KEGG R05578

4. L-Isoleucine:tRNA(Ile) ligase (AMP-forming), EC 6.1.1.5
   H(+) + diphosphate(3-) + AMP + L-isoleucyl-tRNA(Ile) <-> L-isoleucine zwitterion + ATP + tRNA(Ile)  (intracellular)
   Genes: ECUMN_0026
   KEGG R03656

5. L-Asparagine:tRNA(Asn) ligase (AMP-forming), EC 6.1.1.22
   H(+) + diphosphate(3-) + AMP + Asn-tRNA(Asn) <-> L-asparagine zwitterion + ATP + tRNA(Asn)  (intracellular)
   Genes: ECUMN_1124
   KEGG R03648

6. L-Histidine:tRNA(His) ligase (AMP-forming), EC 6.1.1.21
   H(+) + diphosphate(3-) + AMP + L-histidyl-tRNA(His) <-> L-histidine zwitterion + ATP + tRNA(His)  (intracellular)
   Genes: ECUMN_2834
   KEGG R03655

7. L-Phenylalanine:tRNA(Ala) ligase (AMP-forming), EC 6.1.1.20
   H(+) + diphosphate(3-) + AMP + L-phenylalanyl-tRNA(Phe) <-> ATP + tRNA(Phe) + L-phenylalanine  (intracellular)
   Genes: ECUMN_2004 or ECUMN_2005
   KEGG R03660

8. L-Arginine:tRNA(Arg) ligase (AMP-forming), EC 6.1.1.19
   2 H(+) + diphosphate(3-) + AMP + Arg-tRNA(Arg) <-> ATP + L-argininium(1+) + tRNA(Arg)  (intracellular)
   Genes: ECUMN_2174
   KEGG R03646

9. L-Glutamine:tRNA(Gln) ligase (AMP-forming), EC 6.1.1.18
   H(+) + diphosphate(3-) + AMP + Gln-tRNA(Gln) <-> ATP + L-glutamine zwitterion + tRNA(Gln)  (intracellular)
   Genes: ECUMN_0765
   KEGG R03652

10. L-Cysteine:tRNA(Cys) ligase (AMP-forming), EC 6.1.1.16
   H(+) + ATP + L-cysteine zwitterion + tRNA(Cys) <-> diphosphate(3-) + AMP + L-cysteinyl-tRNA(Cys)  (intracellular)
   Genes: ECUMN_0566
   KEGG R03650

11. glycine:tRNA(Gly) ligase (AMP-forming), EC 6.1.1.14
   H(+) + diphosphate(3-) + AMP + glycyl-tRNA(Gly) <-> glycine + ATP + tRNA(Gly)  (intracellular)
   Genes: ECUMN_4069 or ECUMN_4070
   KEGG R03654

12. L-Aspartate:tRNA(Asp) ligase (AMP-forming), EC 6.1.1.12, 6.1.1.23
   ATP + L-aspartate(1-) + tRNA(Asp) <-> diphosphate(3-) + AMP + L-aspartyl-tRNA(Asn)  (intracellular)
   Genes: ECUMN_2164
   KEGG R05577

13. L-Serine:tRNA(Ser) ligase (AMP-forming), EC 6.1.1.11
   H(+) + diphosphate(3-) + AMP + L-seryl-tRNA(Ser) <-> ATP + L-serine + tRNA(Ser)  (intracellular)
   Genes: ECUMN_1088
   KEGG R03662

14. L-Methionine:tRNAMet ligase (AMP-forming), EC 6.1.1.10
   H(+) + diphosphate(3-) + AMP + Met-tRNA(Met) <-> ATP + L-methionine zwitterion + tRNA(Met)  (intracellular)
   Genes: ECUMN_2446
   KEGG R03659

15. L-Valine:tRNAVal ligase (AMP-forming), EC 6.1.1.9
   H(+) + diphosphate(3-) + AMP + L-valyl-tRNA(Val) <-> L-valine zwitterion + ATP + tRNA(Val)  (intracellular)
   Genes: ECUMN_4790
   KEGG R03665

16. L-Alanine:tRNA(Ala) ligase (AMP-forming), EC 6.1.1.7
   H(+) + diphosphate(3-) + AMP + Ala-tRNA(Ala) <-> ATP + L-alanine zwitterion + tRNA(Ala)  (intracellular)
   Genes: ECUMN_3018
   KEGG R03038

17. L-Lysine:tRNALys ligase (AMP-forming), EC 6.1.1.6
   H(+) + ATP + L-lysinium(1+) + MNXM95609 <-> diphosphate(3-) + AMP + L-lysyl-tRNA(Lys)  (intracellular)
   Genes: ECUMN_3232 or ECUMN_4663 or ECUMN_4691
   KEGG R03658

18. L-Leucine:tRNA(Leu) ligase (AMP-forming), EC 6.1.1.4
   H(+) + diphosphate(3-) + AMP + Leu-tRNA(Leu) <-> L-leucine zwitterion + ATP + tRNA(Leu)  (intracellular)
   Genes: ECUMN_0736
   KEGG R03657

19. L-Threonine:tRNA(Thr) ligase (AMP-forming), EC 6.1.1.3
   H(+) + diphosphate(3-) + AMP + L-threonyl-tRNA(Thr) <-> L-threonine zwitterion + ATP + tRNA(Thr)  (intracellular)
   Genes: ECUMN_2009
   KEGG R03663

20. L-Tryptophan -tRNA(Trp) ligase (AMP-forming), EC 6.1.1.2
   H(+) + diphosphate(3-) + AMP + L-tryptophyl-tRNA(Trp) <-> ATP + tRNA(Trp) + L-tryptophan zwitterion  (intracellular)
   Genes: ECUMN_3842
   KEGG R03664

21. L-Tyrosine:tRNA(Tyr) ligase (AMP-forming), EC 6.1.1.1
   H(+) + diphosphate(3-) + AMP + L-tyrosyl-tRNA(Tyr) <-> ATP + L-tyrosine zwitterion + tRNA(Tyr)  (intracellular)
   Genes: ECUMN_1928
   KEGG R02918

22. L-proline:tRNA(Pro) ligase (AMP-forming), EC 6.1.1.15
   H(+) + diphosphate(3-) + AMP + L-prolyl-tRNA(Pro) <-> L-proline + ATP + tRNA(Pro)  (intracellular)
   Genes: ECUMN_0192
   KEGG R03661

23. 10-Formyltetrahydrofolate:L-methionyl-tRNA N-formyltransferase, EC 2.1.2.9
   (6S)-5,6,7,8-tetrahydrofolate + N-formylmethionyl-tRNA(fMet) <-> 10-formyltetrahydrofolate(2-) + Met-tRNA(Met)  (intracellular)
   Genes: ECUMN_3761
   KEGG R03940